425941.89 (emmamglass/ProbioticsAndWomensHealth): Amino sugar and nucleotide sugar metabolism
Organism: Hoylesella nanceiensis
13 reactions and 24 genes.
The model file names no subsystems; reactions are grouped by the subsystem or pathway that their identifiers have in BiGG, VMH, KEGG or MetaCyc, so a group may be only a fragment of its pathway.
Identifiers like pro:HMPREF0669_00716 are KEGG genes, often of other species, which seem to stand in for this genome's matching genes.

1. N-Acetylneuraminate pyruvate-lyase (N-acetyl-D-mannosamine-forming) (rxn15267_c), EC 4.1.3.3
   5-acetamido-3,5-dideoxy-D-glycero-beta-D-galacto-non-2-ulopyranosonate <=> Pyruvate + N-Acetyl-D-mannosamine  (cytosol)
   Genes: pro:HMPREF0669_00716

2. N-acetyl-D-glucosamine 2-epimerase (rxn15161_c), EC 5.1.3.8
   N-Acetyl-beta-D-glucosamine <=> N-Acetyl-D-mannosamine  (cytosol)
   Genes: pro:HMPREF0669_00715

3. chitobiose N-acetylglucosaminohydrolase (rxn15005_c), EC 3.2.1.52
   Chitobiose + H2O <=> 2 N-Acetyl-beta-D-glucosamine  (cytosol)
   Genes: pro:HMPREF0669_01749 or pfus:ADJ77_04110 or pth:PTH_2281 or pro:HMPREF0669_00577 or pro:HMPREF0669_01068 or pro:HMPREF0669_00835 or gdj:Gdia_1396 or pro:HMPREF0669_01192 or ark:D6B99_12610 or pro:HMPREF0669_00654 or fgg:FSB75_00750 or abra:BN85314460

4. Udp-4-Deoxy-4-Formamido-L-Arabinose:Undecaprenyl-Phosphate 4-Deoxy-4-Formamido-L-Arabinosyltransferase (rxn07476_c), EC 2.4.2.-, 2.7.8.30
   Undecaprenylphosphate + UDP-L-Ara4FN + H+ <=> Undecaprenyl phosphate alpha-L-Ara4FN + UDP  (cytosol)
   Genes: gpi:GPICK_12615 or dao:Desac_2864

5. Protein-N(pai)-phosphohistidine:sugar N(pai)-phosphotransferase (rxn15746_c), EC 2.7.1.69
   N-Acetylmuramate + Protein N-pros-phosphohistidine <=> 2-acetamido-3-O-[(1R)-1-carboxylatoethyl]-2-deoxy-6-O-phosphonato-beta-D-glucopyranose + Protein histidine  (cytosol)
   Genes: rpy:Y013_08670

6. Udp-N-Acetylglucosamine Hydro-Lyase (Inverting; Udp-2-Acetamido-2,6-Dideoxy-Beta-L-Arabino-Hexos-4-Ulose-Forming) (rxn16543_c), EC 4.2.1.115
   UDP-N-acetylglucosamine => UDP-2-acetamido-2,6-dideoxy-beta-L-arabino-4-hexulose + H2O  (cytosol)
   Genes: dal:Dalk_0626

7. UDP-N-acetyl-D-glucosamine 2-epimerase (rxn00297_c), EC 5.1.3.14
   UDP-N-acetylglucosamine <=> UDP-N-acetyl-D-mannosamine  (cytosol)
   Genes: pro:HMPREF0669_00392

8. UDP-N-acetylmuramate:NADP+ oxidoreductase (rxn02285_c), EC 1.1.1.158, 1.3.1.98
   NADP + UDP-MurNAc <=> UDP-N-acetylglucosamine enolpyruvate + NADPH + H+  (cytosol)
   Genes: pro:HMPREF0669_01656

9. UDP-N-acetylmuramate:NADP+ oxidoreductase (rxn02284_c), EC 1.1.1.158, 1.3.1.98
   UDP-MurNAc + NAD <=> NADH + H+ + UDP-N-acetylglucosamine enolpyruvate  (cytosol)
   Genes: pro:HMPREF0669_01656

10. Phosphoenolpyruvate:Udp-N-Acetyl-D-Glucosamine 1-Carboxyvinyl-Transferase (rxn00461_c), EC 2.5.1.7
   UDP-N-acetylglucosamine + Phosphoenolpyruvate => UDP-N-acetylglucosamine enolpyruvate + Phosphate  (cytosol)
   Genes: pro:HMPREF0669_00739

11. N-Acetyl-D-glucosamine amidohydrolase (rxn00891_c), EC 3.5.1.33
   H2O + N-Acetyl-D-glucosamine <=> GLUM + Acetate  (cytosol)

12. Atp:D-Glucosamine 6-Phosphotransferase (rxn31936_c), EC 2.7.1.1, 2.7.1.8
   GLUM + ATP <=> ADP + H+ + D-Glucosamine phosphate  (cytosol)
   Genes: pro:HMPREF0669_01538

13. D-Glucosamine-6-Phosphate Aminohydrolase (Ketol Isomerizing) (rxn15061_c), EC 3.5.99.6
   D-Glucosamine phosphate + H2O <=> NH3 + 6-O-phosphonato-beta-D-fructofuranose  (cytosol)
   Genes: pro:HMPREF0669_00652 or pro:HMPREF0669_00653